One subsystem of AGORA2 Salmonella enterica subsp enterica serovar Typhi str Ty21a, a genome-scale metabolic model of Salmonella enterica subsp enterica serovar Typhi str Ty21a, version 2.01: 29 reactions and 47 genes.

1. Deoxyribokinase, EC 2.7.1.15
   ATP + 2-deoxy-D-ribose → 2-deoxy-D-ribose 5-phosphate(2-) + ADP + H+  (cytosol)
   Genes: WP_015606249.1 or TY21A_RS18990 or WP_000667442.1 or WP_000350272.1 or WP_001520529.1 or TY21A_RS18520

2. Deoxyribose-Phosphate Aldolase, EC 4.1.2.4
   2-deoxy-D-ribose 5-phosphate(2-) → Acetaldehyde + Glyceraldehyde 3-phosphate  (cytosol)

3. Transaldolase, EC 2.2.1.2
   Glyceraldehyde 3-phosphate + Sedoheptulose 7-phosphate ⇌ D-Erythrose 4-phosphate + D-Fructose 6-phosphate  (cytosol)
   Genes: 527001.3.426_41.peg or 527001.3.6_41.peg

4. Sedoheptulose 1,7-bisphosphate D-glyceraldehyde-3-phosphate-lyase, EC 4.1.2.13
   Sedoheptulose 1,7-bisphosphate ⇌ Dihydroxyacetone phosphate + D-Erythrose 4-phosphate  (cytosol)
   Genes: TY21A_RS15190 or TY21A_RS03630

5. Transketolase, EC 2.2.1.1
   D-Erythrose 4-phosphate + D-xylulose 5-phosphate(2-) ⇌ D-Fructose 6-phosphate + Glyceraldehyde 3-phosphate  (cytosol)
   Genes: 527001.3.3198_42.peg or 527001.3.425_42.peg or 527001.3.567_44.peg or 527001.3.568_43.peg

6. D-xylulose-5-phosphate:thiamin diphosphate glycolaldehydetransferase
   H+ + Thiamine diphosphate + D-xylulose 5-phosphate(2-) ⇌ alpha,beta-Dihydroxyethyl-ThDP + Glyceraldehyde 3-phosphate  (cytosol)
   Genes: WP_000006791.1

7. Transketolase, EC 2.2.1.1
   alpha-D-Ribose 5-phosphate + D-xylulose 5-phosphate(2-) ⇌ Glyceraldehyde 3-phosphate + Sedoheptulose 7-phosphate  (cytosol)
   Genes: 527001.3.3198_42.peg or 527001.3.425_42.peg or 527001.3.567_44.peg or 527001.3.568_43.peg

8. ATPSedoheptulose 7-phosphate 1-phosphotransferase, EC 2.7.1.11
   ATP + Sedoheptulose 7-phosphate → ADP + H+ + Sedoheptulose 1,7-bisphosphate  (cytosol)
   Genes: TY21A_RS18105

9. 2-Deoxy-D-Ribose 1-Phosphate 1, 5-Phosphomutase Ec:5.4.2.7
   2-Deoxy-D-ribose 1-phosphate ⇌ 2-deoxy-D-ribose 5-phosphate(2-)  (cytosol)
   Genes: (WP_000816454.1 or TY21A_RS23495) or TY21A_RS22355

10. glucose 6-phosphate dehydrogenase
   D-Glucose 6-phosphate + NADP+ → 6-phospho-D-glucono-1,5-lactone + H+ + NADPH  (cytosol)
   Genes: TY21A_RS05070 or WP_000301712.1

11. 6-Phosphogluconolactonase, EC 3.1.1.31
   6-phospho-D-glucono-1,5-lactone + H2O → 6-Phospho-D-gluconate + H+  (cytosol)
   Genes: 527001.3.2254_32.peg

12. 6-phosphogluconate dehydratase, EC 4.2.1.12
   6-Phospho-D-gluconate → 2-Dehydro-3-deoxy-D-gluconate 6-phosphate + H2O  (cytosol)
   Genes: 527001.3.1074_2.peg

13. 2-dehydro-3-deoxy-phosphogluconate aldolase, EC 4.1.2.14
   2-Dehydro-3-deoxy-D-gluconate 6-phosphate → Glyceraldehyde 3-phosphate + Pyruvate  (cytosol)

14. Phosphogluconate Dehydrogenase, EC 1.1.1.351, 1.1.1.44
   6-Phospho-D-gluconate + NADP+ → CO2 + NADPH + D-ribulose 5-phosphate(2-)  (cytosol)
   Genes: 527001.3.850_18.peg

15. Ribulose 5-Phosphate 3-Epimerase, EC 5.1.3.1
   D-ribulose 5-phosphate(2-) ⇌ D-xylulose 5-phosphate(2-)  (cytosol)
   Genes: (TY21A_RS18020 or WP_000816285.1 or WP_001088043.1 or TY21A_RS20495) or (WP_001681947.1 or TY21A_RS03935)

16. Ribose-5-Phosphate Isomerase, EC 5.3.1.6
   alpha-D-Ribose 5-phosphate ⇌ D-ribulose 5-phosphate(2-)  (cytosol)
   Genes: TY21A_RS15155 or WP_000189741.1

17. Glucose dehydrogenase (ubiquinone-8 as acceptor), periplasmatic
   D-glucose [periplasm] + H2O [periplasm] + Ubiquinone-8 [cytosol] → D-gluconate [periplasm] + H+ [periplasm] + Ubiquinol-8 [cytosol]

18. beta-D-Glucose:quinone 1-oxoreductase (menaquinone)
   beta D-glucose + Menaquinone 8 ⇌ Gluconolactone + Menaquinol 8  (cytosol)
   Genes: 527001.3.193_17.peg

19. D-Glucono-1,5-lactone lactonohydrolase, EC 3.1.1.17
   Gluconolactone + H2O ⇌ D-gluconate + H+  (cytosol)
   Genes: WP_000210976.1

20. Gluconate dehydratase, EC 4.2.1.39
   D-gluconate → 2-Dehydro-3-deoxy-D-gluconate + H2O  (cytosol)
   Genes: WP_001273719.1 or TY21A_RS19485

21. gluconokinase, EC 2.7.1.12
   ATP + D-gluconate → 6-Phospho-D-gluconate + ADP + H+  (cytosol)
   Genes: (WP_000108342.1 or TY21A_RS20275) or (TY21A_RS20275 or WP_000108342.1)

22. beta-D-Glucose:quinone 1-oxoreductase (ubiquinone), irreversible
   beta D-glucose + Ubiquinone-8 → Gluconolactone + Ubiquinol-8  (cytosol)
   Genes: 527001.3.193_17.peg

23. ATP:Sedoheptulose 1-Phosphotransferase, EC 2.7.1.3
   Sedoheptulose + ATP ⇌ Sedoheptulose 1-phosphate + ADP + H+  (cytosol)
   Genes: TY21A_RS17760

24. Phosphopentomutase, EC 5.4.2.-, 5.4.2.2, 5.4.2.7
   alpha-D-Ribose 1-phosphate ⇌ alpha-D-Ribose 5-phosphate  (cytosol)
   Genes: (WP_000816454.1 or TY21A_RS23495) or TY21A_RS22355

25. Phosphoribosylpyrophosphate Synthetase, EC 2.7.6.1
   ATP + alpha-D-Ribose 5-phosphate ⇌ AMP + H+ + 5-Phospho-alpha-D-ribose 1-diphosphate  (cytosol)
   Genes: (TY21A_RS05625 or WP_001518537.1) or WP_000226841.1

26. Ribokinase, EC 2.7.1.15
   ATP + D-ribose → ADP + H+ + alpha-D-Ribose 5-phosphate  (cytosol)
   Genes: TY21A_RS18520 or WP_001520529.1 or TY21A_RS18990 or WP_000667442.1 or WP_000350272.1 or WP_015606249.1

27. D-Ribulokinase, EC 2.7.1.47
   ATP + D-ribulose → ADP + H+ + D-ribulose 5-phosphate(2-)  (cytosol)
   Genes: (WP_000951805.1 or TY21A_RS00535) or (WP_001182157.1 or TY21A_RS03600)

28. L-ribulokinase (L-ribulose), EC 2.7.1.16
   ATP + L-Ribulose → ADP + H+ + L-Ribulose 5-phosphate  (cytosol)
   Genes: WP_000951805.1 or TY21A_RS00535

29. Xylulokinase, EC 2.7.1.17
   ATP + D-xylulose → ADP + H+ + D-xylulose 5-phosphate(2-)  (cytosol)
   Genes: TY21A_RS19675

Genes: WP_015606249.1, TY21A_RS18990, WP_000667442.1, WP_000350272.1, WP_001520529.1, TY21A_RS18520, 527001.3.1074_2.peg, TY21A_RS15190, TY21A_RS03630, WP_000210976.1, TY21A_RS05070, WP_000301712.1, WP_001273719.1, TY21A_RS19485, 527001.3.850_18.peg, WP_000108342.1, TY21A_RS20275, 527001.3.193_17.peg, TY21A_RS17760, TY21A_RS18105, 527001.3.2254_32.peg, WP_000816454.1, TY21A_RS23495, TY21A_RS22355, TY21A_RS05625, WP_001518537.1, WP_000226841.1, WP_000951805.1, TY21A_RS00535, WP_001182157.1, TY21A_RS03600, TY21A_RS18020, WP_000816285.1, WP_001088043.1, TY21A_RS20495, WP_001681947.1, TY21A_RS03935, TY21A_RS15155, WP_000189741.1, 527001.3.426_41.peg, 527001.3.6_41.peg, WP_000006791.1, 527001.3.3198_42.peg, 527001.3.425_42.peg, 527001.3.567_44.peg, 527001.3.568_43.peg, TY21A_RS19675

Subsystem: Pentose phosphate pathway